Peptidoglycan biosynthesis in Clostridioides difficile 630
Subsystem of Clostridium difficile 630 (csbl/Jenior_CdifficileGENRE_2021), a genome-scale metabolic model of Clostridioides difficile 630. It holds 7 reactions and 6 genes.
The model file names no subsystems; reactions are grouped by the subsystem or pathway that their identifiers have in BiGG, VMH, KEGG or MetaCyc, so a group may be only a fragment of its pathway.

- ATP + L-Lysine + UDP-N-acetylmuramoyl-L-alanyl-D-glutamate -> ADP + Phosphate + H+ + UDP-N-acetylmuramoyl-L-alanyl-D-glutamyl-L-lysine in the cytosol. UDP-N-acetylmuramoyl-L-alanyl-D-glutamate:L-lysine gamma-ligase (ADP-forming) (EC 6.3.2.7), encoded by 272563.8.peg.3621.
- ATP + Ala-Ala + UDP-N-acetylmuramoyl-L-alanyl-D-glutamyl-L-lysine -> ADP + Phosphate + H+ + UDPMurAc(oyl-L-Ala-D-gamma-Glu-L-Lys-D-Ala-D-Ala) in the cytosol. UDP-N-acetylmuramoyl-tripeptide---D-alanyl-D-alanine ligase (EC 6.3.2.10), encoded by 272563.8.peg.2779.
- Undecaprenylphosphate + UDPMurAc(oyl-L-Ala-D-gamma-Glu-L-Lys-D-Ala-D-Ala) -> UMP + MurAc(oyl-L-Ala-D-gamma-Glu-L-Lys-D-Ala-D-Ala)-diphospho- undecaprenol in the cytosol. UDPMurAc(oyl-L-Ala-D-gamma-Glu-L-Lys-D-Ala-D-Ala):undecaprenyl-phosphate phospho-N-acetylmuramoyl-pentapeptide-transferase (EC 2.7.8.13), encoded by 272563.8.peg.2778.
- UDP-N-acetylglucosamine + MurAc(oyl-L-Ala-D-gamma-Glu-L-Lys-D-Ala-D-Ala)-diphospho- undecaprenol -> UDP + Undecaprenyl-diphospho-N-acetylmuramoyl-(N-acetylglucosamine)-L-alanyl-gamma-D-glutamyl-L-lysyl-D-alanyl-D-alanine in the cytosol. UDP-N-acetyl-D-glucosamine:N-acetyl-alpha-D-muramyl(oyl-L-Ala-gamma-D-Glu-L-Lys-D-Ala-D-Ala)-diphosphoundecaprenol 4-beta-N-acetylglucosaminlytransferase (EC 2.4.1.227), encoded by 272563.8.peg.2775.
- H2O + Bactoprenyl diphosphate -> Phosphate + 2 H+ + Undecaprenylphosphate in the cytosol. Undecaprenyl-diphosphate phosphohydrolase (EC 3.6.1.27), encoded by 272563.8.peg.1399 or 272563.8.peg.3130.
- Undecaprenylphosphate + UDP-N-acetylmuramoyl-L-alanyl-D-glutamyl-6-carboxy-L-lysyl-D-alanyl- D-alanine -> UMP + Undecaprenyl-diphospho-N-acetylmuramoyl-L-alanyl-D-glutamyl-meso-2-6-diaminopimeloyl-D-alanyl-D-alanine in the cytosol. UDP-N-acetylmuramoyl-L-alanyl-gamma-D-glutamyl-meso-2,6-diaminopimeloyl-D-alanyl-D-alanine:undecaprenyl-phosphate phospho-N-acetylmuramoyl-pentapeptide-transferase (EC 2.7.8.13), encoded by 272563.8.peg.2778.
- UDP-N-acetylglucosamine + Undecaprenyl-diphospho-N-acetylmuramoyl-L-alanyl-D-glutamyl-meso-2-6-diaminopimeloyl-D-alanyl-D-alanine -> UDP + Undecaprenyl-diphospho-N-acetylmuramoyl--N-acetylglucosamine-L-ala-D-glu-meso-2-6-diaminopimeloyl-D-ala-D-ala in the cytosol. UDP-N-acetyl-D-glucosamine:undecaprenyl-diphospho-N-acetylmuramoyl-L-alanyl-gamma-D-glutamyl-meso-2,6-diaminopimeloyl-D-alanyl-D-alanine 4-beta-N-acetylglucosaminlytransferase (EC 2.4.1.227), encoded by 272563.8.peg.2775.